# Phosphotransferase system (PTS) - Limosilactobacillus fermentum IFO 3956
KEGG pathway lfe02060
Organism: Limosilactobacillus fermentum IFO 3956 (Prokaryotes > Bacteria > Bacilli > Limosilactobacillus)
Genes are placed on KEGG's reference pathway by orthology. The organism may not use every step.
Class: Environmental Information Processing > Membrane transport

## Interactions and regulation (reference wiring, genes placed by orthology)
LAF_1735 [ptsI]/LAF_1385 [ptsI] activates LAF_1386 [ptsH] by phosphorylation.
LAF_1386 [ptsH] activates LAF_1578 [scrA], LAF_1126 [celB], the complex of LAF_0393 [manZ] + LAF_0392 [manY] + LAF_0391 [manX] and LAF_1743 [gatC] by phosphorylation.
The complex of LAF_0393 [manZ] + LAF_0392 [manY] + LAF_0391 [manX] is linked to D-Mannose 6-phosphate (relation type not given).
LAF_1578 [scrA] is linked to Sucrose 6-phosphate (relation type not given).
LAF_1743 [gatC] is linked to Galactitol 1-phosphate (relation type not given).
LAF_1126 [celB] is linked to N,N'-Diacetylchitobiose 6'-phosphate/6-Phospho-beta-D-glucosyl-(1,4)-D-glucose (relation type not given).
D-Mannose is linked to the complex of LAF_0393 [manZ] + LAF_0392 [manY] + LAF_0391 [manX] (relation type not given).
Sucrose is linked to LAF_1578 [scrA] (relation type not given).
Galactitol is linked to LAF_1743 [gatC] (relation type not given).
Cellobiose/Chitobiose is linked to LAF_1126 [celB] (relation type not given).

## Genes
LAF_1735: PTS system enzyme I [K08483; EC 2.7.3.9]
LAF_1385: PTS enzyme I [K08483; EC 2.7.3.9]
LAF_1386: phosphocarrier protein HPr [K02784]
LAF_1578: PTS system sucrose-specific IIABC component [K02810; EC 2.7.1.211]
LAF_1126: PTS system cellobiose-specific IIC component [K02761]
LAF_0391: PTS system mannose-specific IIAB component [K02794; EC 2.7.1.191]
LAF_0392: PTS system mannose-specific IIC component [K02795]
LAF_0393: PTS system mannose-specific IID component [K02796]
LAF_1743: PTS system galactitol-specific IIC component [K02775]
